One subsystem of SRR9220472.asm1 (Gibbons-Lab/2021_microbiome_course_data), a genome-scale metabolic model of an organism or community that the file does not name: 45 reactions and 28 genes.
The model file names no subsystems; reactions are grouped by the subsystem or pathway that their identifiers have in BiGG, VMH, KEGG or MetaCyc, so a group may be only a fragment of its pathway.

1. Assumed Passive Diffusion into Extracellular Space
   (R)-Propane-1,2-diol [cytosol] <-> (R)-Propane-1,2-diol [extracellular space]

2. L arabinitol transport via passive diffusion
   L Arabinitol [extracellular space] <-> L Arabinitol [cytosol]

3. 4 aminobutyrate reversible transport in via proton symport
   4-Aminobutanoate [extracellular space] + H+ [extracellular space] -> 4-Aminobutanoate [cytosol] + H+ [cytosol]
   Genes: k141_18_88

4. Acetaldehyde reversible transport
   Acetaldehyde [extracellular space] <-> Acetaldehyde [cytosol]
   Genes: none (spontaneous)

5. N-acetyl-D-mannosamine transport via PTS
   N-Acetyl-D-mannosamine [extracellular space] + Phosphoenolpyruvate [cytosol] -> N-Acetyl-D-mannosamine 6-phosphate [cytosol] + Pyruvate [cytosol]
   Genes: k141_20_185

6. N-acetylneuraminate proton symport
   N-Acetylneuraminate [extracellular space] + H+ [extracellular space] -> N-Acetylneuraminate [cytosol] + H+ [cytosol]
   Genes: k141_5_9

7. 2 oxoglutarate reversible transport via symport
   2-Oxoglutarate [extracellular space] + H+ [extracellular space] -> 2-Oxoglutarate [cytosol] + H+ [cytosol]
   Genes: k141_20_340 or k141_7_121

8. L alanine reversible transport via proton symport
   L-Alanine [extracellular space] + H+ [extracellular space] -> L-Alanine [cytosol] + H+ [cytosol]
   Genes: k141_20_88

9. Alanine-Sodium symporter
   L-Alanine [extracellular space] + Sodium [extracellular space] -> L-Alanine [cytosol] + Sodium [cytosol]
   Genes: k141_20_88 or k141_7_22

10. L arganine reversible transport via proton symport
   L-Arginine [extracellular space] + H+ [extracellular space] -> L-Arginine [cytosol] + H+ [cytosol]
   Genes: k141_18_88 or k141_7_22

11. ARGtiDF
   L-Arginine [extracellular space] <-> L-Arginine [cytosol]
   Genes: k141_20_315 or k141_7_22

12. Benzoate transport (diffusion)
   Benzoate [extracellular space] <-> Benzoate [cytosol]
   Genes: none (spontaneous)

13. CO2 transporter via diffusion
   CO2 [extracellular space] <-> CO2 [cytosol]
   Genes: none (spontaneous)

14. Deoxyribose transport via ABC system
   ATP [cytosol] + Deoxyribose [extracellular space] + H2O [cytosol] -> ADP [cytosol] + Deoxyribose [cytosol] + H+ [cytosol] + Phosphate [cytosol]
   Genes: k141_7_138 and k141_7_139 and k141_7_141

15. Ethanolamine transport via diffusion  extracellular
   Ethanolamine [extracellular space] <-> Ethanolamine [cytosol]

16. Iron  II  transport
   Fe2+ [extracellular space] -> Fe2+ [cytosol]
   Genes: k141_7_170 or k141_7_367

17. Fructose transport via PEP:Pyr PTS (f6p generating)
   D-Fructose [extracellular space] + Phosphoenolpyruvate [cytosol] -> D-Fructose 6-phosphate [cytosol] + Pyruvate [cytosol]
   Genes: k141_20_181

18. Glycoaldehydye reversible transport
   Glycolaldehyde [extracellular space] <-> Glycolaldehyde [cytosol]

19. Glyceraldehyde facilitated diffusion
   D-Glyceraldehyde [extracellular space] <-> D-Glyceraldehyde [cytosol]
   Genes: k141_18_36

20. Glycolate transport via diffusion
   Glycolate [extracellular space] <-> Glycolate [cytosol]

21. Glycerol transport via channel
   Glycerol [cytosol] <-> Glycerol [extracellular space]
   Genes: k141_18_36

22. Glycine reversible transport via proton symport
   Glycine [extracellular space] + H+ [extracellular space] -> Glycine [cytosol] + H+ [cytosol]
   Genes: k141_20_80 or k141_20_88

23. Guanine reversible transport via proton symport
   Guanine [extracellular space] + H+ [extracellular space] -> Guanine [cytosol] + H+ [cytosol]
   Genes: k141_20_301

24. H2O transport via diffusion
   H2O [extracellular space] <-> H2O [cytosol]
   Genes: k141_18_36 (can also be spontaneous)

25. Hypoxanthine reversible transport via proton symport
   H+ [extracellular space] + Hypoxanthine [extracellular space] -> H+ [cytosol] + Hypoxanthine [cytosol]
   Genes: k141_20_301

26. Potassium reversible transport  via proton symport
   H+ [extracellular space] + Potassium [extracellular space] -> H+ [cytosol] + Potassium [cytosol]
   Genes: k141_7_500 or k141_7_501

27. L lysine reversible transport via proton symport
   H+ [extracellular space] + L-Lysine [extracellular space] -> H+ [cytosol] + L-Lysine [cytosol]
   Genes: k141_18_88

28. LYStiDF
   L-Lysine [extracellular space] <-> L-Lysine [cytosol]
   Genes: k141_18_88 or k141_20_315 or k141_7_22

29. Maltotetraose transport via ABC system, EC 3.6.3
   ATP [cytosol] + H2O [cytosol] + Maltotetraose [extracellular space] -> ADP [cytosol] + H+ [cytosol] + Maltotetraose [cytosol] + Phosphate [cytosol]
   Genes: k141_12_17 and k141_12_18

30. Maltose transport in via proton symport
   H+ [extracellular space] + Maltose [extracellular space] -> H+ [cytosol] + Maltose [cytosol]
   Genes: k141_5_9

31. D mannose transport in via proton symport
   H+ [extracellular space] + D-Mannose [extracellular space] -> H+ [cytosol] + D-Mannose [cytosol]
   Genes: k141_5_9

32. Sodium proton antiporter  HNA is 11
   H+ [extracellular space] + Sodium [cytosol] -> H+ [cytosol] + Sodium [extracellular space]
   Genes: k141_11_12 or k141_20_82 or k141_7_147

33. Nicotinamide acid uptake
   Nicotinamide [extracellular space] <-> Nicotinamide [cytosol]

34. Ammonia reversible transport
   Ammonium [extracellular space] <-> Ammonium [cytosol]
   Genes: k141_20_117

35. Octadecenoate  n C181  transport in via uniport
   Octadecenoate (n-C18:1) [extracellular space] <-> Octadecenoate (n-C18:1) [cytosol]

36. Ornithine transport via diffusion
   Ornithine [extracellular space] <-> Ornithine [cytosol]
   Genes: k141_20_315 or k141_7_22

37. Orntithine reversible transport in via proton symport
   H+ [extracellular space] + Ornithine [extracellular space] -> H+ [cytosol] + Ornithine [cytosol]
   Genes: k141_18_88

38. Heme transport
   Protoheme [extracellular space] <-> Protoheme [cytosol]

39. L proline reversible transport via proton symport
   H+ [extracellular space] + L-Proline [extracellular space] -> H+ [cytosol] + L-Proline [cytosol]
   Genes: k141_20_25 or k141_20_80 or k141_7_121

40. Na+/Proline-L symporter
   Sodium [extracellular space] + L-Proline [extracellular space] -> Sodium [cytosol] + L-Proline [cytosol]
   Genes: k141_20_25

41. Pyruvate transport in via proton symport
   H+ [extracellular space] + Pyruvate [extracellular space] -> H+ [cytosol] + Pyruvate [cytosol]
   Genes: k141_15_45

42. Spermidine transport in via proton antiport
   H+ [extracellular space] + Spermidine [cytosol] -> H+ [cytosol] + Spermidine [extracellular space]

43. Sucrose transport in via proton symport
   H+ [extracellular space] + Sucrose [extracellular space] -> H+ [cytosol] + Sucrose [cytosol]
   Genes: k141_5_9

44. Uracil transport via facilated diffusion
   Uracil [extracellular space] <-> Uracil [cytosol]
   Genes: k141_7_180

45. Urea transport via facilitate diffusion
   Urea [extracellular space] <-> Urea [cytosol]
   Genes: k141_18_36

Genes: k141_18_88, k141_20_185, k141_5_9, k141_20_340, k141_7_121, k141_20_88, k141_7_22, k141_20_315, k141_7_138, k141_7_139, k141_7_141, k141_7_170, k141_7_367, k141_20_181, k141_18_36, k141_20_80, k141_20_301, k141_7_500, k141_7_501, k141_12_17, k141_12_18, k141_11_12, k141_20_82, k141_7_147, k141_20_117, k141_20_25, k141_15_45, k141_7_180

Subsystem: Transport, extracellular